A KEGG organism pathway
Organism: Helicobacter pylori B8 (Prokaryotes > Bacteria > Campylobacterota > Helicobacter)
The steps and any description are KEGG's general ones. This genome's genes are matched to them by orthology.

Reaction sequence 1
1) L-Serine => O-Acetyl-L-serine. L-Serine + Acetyl-CoA <=> O-Acetyl-L-serine + CoA (R00586, EC 2.3.1.30). Catalysed by serine O-acetyltransferase: cysE (HPB8_278).
2) O-Acetyl-L-serine + Hydrogen sulfide => L-Cysteine. O-Acetyl-L-serine + Hydrogen sulfide <=> L-Cysteine + Acetate (R00897, EC 2.5.1.47). Catalysed by cysteine synthase: cysM (HPB8_1458).

Name of this pathway: Sulfur metabolism - Helicobacter pylori B8
KEGG pathway hpl00920
Class: Metabolism > Energy metabolism

Modules complete in this genome
Cysteine biosynthesis, serine => cysteine (M00021)
